Tyrosine metabolism - Mycobacterium tuberculosis KZN 605
KEGG pathway mtz00350
Organism: Mycobacterium tuberculosis KZN 605 (Prokaryotes > Bacteria > Actinomycetota > Mycobacterium)
The steps and any description are KEGG's general ones. This genome's genes are matched to them by orthology.
Class: Metabolism > Amino acid metabolism

## Reactions
- L-Tyrosine <=> 3-(4-Hydroxyphenyl)pyruvate. L-Tyrosine + 2-Oxoglutarate <=> 3-(4-Hydroxyphenyl)pyruvate + L-Glutamate (R00734, EC 2.6.1.9). Catalysed by histidinol-phosphate aminotransferase: TBXG_002376, TBXG_001731, TBXG_003789.
- 3,4-Dihydroxyphenylacetate => Homovanillate. S-Adenosyl-L-methionine + 3,4-Dihydroxyphenylacetate <=> S-Adenosyl-L-homocysteine + Homovanillate (R03304, EC 2.1.1.6). Catalysed by catechol O-methyltransferase: TBXG_002275.
- Tyramine => 4-Hydroxyphenylacetaldehyde. Tyramine + H2O + Oxygen <=> 4-Hydroxyphenylacetaldehyde + Ammonia + Hydrogen peroxide (R02382, EC 1.4.3.4). Catalysed by monoamine oxidase: TBXG_003193.
- Succinate semialdehyde => Succinate. Succinate semialdehyde + NAD+ + H2O <=> Succinate + NADH + H+ (R00713, EC 1.2.1.16). Catalysed by succinate-semialdehyde dehydrogenase / glutarate-semialdehyde dehydrogenase: TBXG_000236, TBXG_002246.
- Succinate semialdehyde => Succinate. Succinate semialdehyde + NADP+ + H2O <=> Succinate + NADPH + H+ (R00714, EC 1.2.1.16, 1.2.1.79). Catalysed by succinate-semialdehyde dehydrogenase / glutarate-semialdehyde dehydrogenase: TBXG_000236, TBXG_002246.
- Dopamine => 3,4-Dihydroxyphenylacetaldehyde. Dopamine + H2O + Oxygen <=> 3,4-Dihydroxyphenylacetaldehyde + Ammonia + Hydrogen peroxide (R04300, EC 1.4.3.4). Catalysed by monoamine oxidase: TBXG_003193.
- Dopamine => 3-Methoxytyramine. S-Adenosyl-L-methionine + Dopamine <=> S-Adenosyl-L-homocysteine + 3-Methoxytyramine (R04301, EC 2.1.1.6). Catalysed by catechol O-methyltransferase: TBXG_002275.
- 3-Methoxytyramine => 3-Methoxy-4-hydroxyphenylacetaldehyde. 3-Methoxytyramine + H2O + Oxygen <=> 3-Methoxy-4-hydroxyphenylacetaldehyde + Hydrogen peroxide + Ammonia (R04890, EC 1.4.3.4). Catalysed by monoamine oxidase: TBXG_003193.
- L-Noradrenaline => 3,4-Dihydroxymandelaldehyde. L-Noradrenaline + H2O + Oxygen <=> 3,4-Dihydroxymandelaldehyde + Ammonia + Hydrogen peroxide (R02532, EC 1.4.3.4). Catalysed by monoamine oxidase: TBXG_003193.
- 3,4-Dihydroxymandelate <=> 3-Methoxy-4-hydroxymandelate. S-Adenosyl-L-methionine + 3,4-Dihydroxymandelate <=> S-Adenosyl-L-homocysteine + 3-Methoxy-4-hydroxymandelate (R04887, EC 2.1.1.6). Catalysed by catechol O-methyltransferase: TBXG_002275.
- L-Noradrenaline => L-Normetanephrine. S-Adenosyl-L-methionine + L-Noradrenaline <=> S-Adenosyl-L-homocysteine + L-Normetanephrine (R02534, EC 2.1.1.6). Catalysed by catechol O-methyltransferase: TBXG_002275.
- L-Normetanephrine => 3-Methoxy-4-hydroxyphenylglycolaldehyde. L-Normetanephrine + H2O + Oxygen <=> 3-Methoxy-4-hydroxyphenylglycolaldehyde + Ammonia + Hydrogen peroxide (R04893, EC 1.4.3.4). Catalysed by monoamine oxidase: TBXG_003193.
- L-Adrenaline => 3,4-Dihydroxymandelaldehyde. L-Adrenaline + H2O + Oxygen <=> 3,4-Dihydroxymandelaldehyde + Methylamine + Hydrogen peroxide (R02919, EC 1.4.3.4). Catalysed by monoamine oxidase: TBXG_003193.
- L-Adrenaline => L-Metanephrine. S-Adenosyl-L-methionine + L-Adrenaline <=> S-Adenosyl-L-homocysteine + L-Metanephrine (R02920, EC 2.1.1.6). Catalysed by catechol O-methyltransferase: TBXG_002275.
- L-Metanephrine => 3-Methoxy-4-hydroxyphenylglycolaldehyde. L-Metanephrine + H2O + Oxygen <=> 3-Methoxy-4-hydroxyphenylglycolaldehyde + Hydrogen peroxide + Methylamine (R04894, EC 1.4.3.4). Catalysed by monoamine oxidase: TBXG_003193.
- 3,4-Dihydroxyphenylethyleneglycol <=> 3,4-Dihydroxymandelaldehyde. 3,4-Dihydroxyphenylethyleneglycol + NAD+ <=> 3,4-Dihydroxymandelaldehyde + NADH + H+ (R04880, EC 1.1.1.1). Catalysed by alcohol dehydrogenase: TBXG_000164, TBXG_002428; S-(hydroxymethyl)glutathione dehydrogenase / alcohol dehydrogenase: TBXG_000769; alcohol dehydrogenase, propanol-preferring: TBXG_002114.
- 3,4-Dihydroxyphenylethyleneglycol => 3-Methoxy-4-hydroxyphenylethyleneglycol. S-Adenosyl-L-methionine + 3,4-Dihydroxyphenylethyleneglycol <=> S-Adenosyl-L-homocysteine + 3-Methoxy-4-hydroxyphenylethyleneglycol (R04881, EC 2.1.1.6). Catalysed by catechol O-methyltransferase: TBXG_002275.
